AGORA2 Enterobacter cloacae subsp cloacae 08XA1: Ascorbate and aldarate metabolism
Organism: Enterobacter cloacae subsp cloacae 08XA1
8 reactions and 13 genes.

1. 2-Dehydro-3-deoxy-L-arabinonate hydro-lyase (2DDPENTHL), EC 4.2.1.43
   2-Dehydro-3-deoxy-L-pentonate => 2,5-Dioxopentanoate + Water  (cytosol)
   Genes: A965_RS0108445 or gmd [WP_003863514.1]
   MetaNetX MNXR7131

2. L-ascorbate 6-phosphate lactonase (ASCBPL), EC 3.1.1.-
   L-ascorbate-6-phosphate + Water => 3-keto-L-gulonate-6-phosphate + proton  (cytosol)
   Genes: A965_RS0114645
   MetaNetX MNXR68413

3. galactarate dehydratase (GALCTD), EC 4.2.1.42
   D-Galactarate => 5-Dehydro-4-deoxy-D-glucarate + Water  (cytosol)
   Genes: A965_RS0101375 or (WP_017383283.1 or A965_RS0108505 or A965_RS0108560)
   MetaNetX MNXR2498

4. 5-dehydro-4-deoxyglucarate aldolase (GLCRAL), EC 4.1.2.20
   5-Dehydro-4-deoxy-D-glucarate => 2-Hydroxy-3-oxopropanoate + Pyruvate  (cytosol)
   Genes: A965_RS0101370
   MetaNetX MNXR2674

5. 2-dehydro-3-deoxyglucarate aldolase (EC 4.1.2.20) (2DH3DGLCA)
   2-Hydroxy-3-oxopropanoate + Pyruvate <=> 2-Dehydro-3-deoxy-D-glucarate  (cytosol)
   Genes: A965_RS0101370
   MetaNetX MNXR6097

6. glucarate dehydratase (GLCRD), EC 4.2.1.40
   D-glucarate(2-) => 5-Dehydro-4-deoxy-D-glucarate + Water  (cytosol)
   Genes: WP_017382831.1 or A965_RS0105050 or WP_026080574.1
   MetaNetX MNXR2675

7. D-glucarate hydro-lyase (GLCRHL), EC 4.2.1.40
   D-glucarate(2-) => 2-Dehydro-3-deoxy-D-glucarate + Water  (cytosol)
   Genes: WP_017382831.1 or A965_RS0105050 or WP_026080574.1
   MetaNetX MNXR17798

8. L-Gulono-1,4-lactone lactonohydrolase (LGCN14LACH)
   L-gulono-1,4-lactone + Water <=> L-gulonate + proton  (cytosol)
   Genes: WP_006810922.1 or WP_017383735.1

Genes: A965_RS0108445, gmd, A965_RS0101370, A965_RS0114645, A965_RS0101375, WP_017383283.1, A965_RS0108505, A965_RS0108560, WP_017382831.1, A965_RS0105050, WP_026080574.1, WP_006810922.1, WP_017383735.1